Glycine, serine and threonine metabolism in Pseudomonas aeruginosa
Subsystem of Pseudomonas_aeruginosa_H27930_SEED_model (liaochen1988/Source_code_for_Pseudomonas_Metabolomics_Paper), a genome-scale metabolic model of Pseudomonas aeruginosa. It holds 32 reactions and 59 genes.
The model file names no subsystems; reactions are grouped by the subsystem or pathway that their identifiers have in BiGG, VMH, KEGG or MetaCyc, so a group may be only a fragment of its pathway.

reaction | equation | compartment | EC | gene rule | PMID
rxn00337_c0: ATP:L-aspartate 4-phosphotransferase | ATP + L-Aspartate ⇌ ADP + 4-Phospho-L-aspartate | cytosol_0 | 2.7.2.4 | fig|287.6617.peg.4390 | -
rxn01643_c0: L-Aspartate-4-semialdehyde:NADP+ oxidoreductase (phosphorylating) | NADPH + H+ + 4-Phospho-L-aspartate → NADP + Phosphate + L-Aspartate4-semialdehyde | cytosol_0 | 1.2.1.11 | fig|287.6617.peg.1930 or fig|287.6617.peg.1930 | -
rxn01301_c0: L-Homoserine:NAD+ oxidoreductase | NAD + L-Homoserine ⇌ NADH + H+ + L-Aspartate4-semialdehyde | cytosol_0 | 1.1.1.3 | fig|287.6617.peg.1310 or fig|287.6617.peg.1310 | -
rxn01302_c0: L-Homoserine:NADP+ oxidoreductase | NADP + L-Homoserine ⇌ NADPH + H+ + L-Aspartate4-semialdehyde | cytosol_0 | 1.1.1.3 | fig|287.6617.peg.1310 or fig|287.6617.peg.1310 | -
rxn01102_c0: ATP:(R)-glycerate 3-phosphotransferase | ATP + Glycerate ⇌ ADP + H+ + 3-Phosphoglycerate | cytosol_0 | 2.7.1.31 | fig|287.6617.peg.3882 or fig|287.6617.peg.4246 or fig|287.6617.peg.6095 | -
rxn01101_c0: 3-Phospho-D-glycerate:NAD+ 2-oxidoreductase | NAD + 3-Phosphoglycerate ⇌ NADH + H+ + 3-Phosphonooxypyruvate | cytosol_0 | 1.1.1.95 | fig|287.6617.peg.341 or fig|287.6617.peg.3854 | -
rxn02914_c0: 3-Phosphoserine:2-oxoglutarate aminotransferase | 2-Oxoglutarate + phosphoserine ⇌ L-Glutamate + 3-Phosphonooxypyruvate | cytosol_0 | 2.6.1.52 | fig|287.6617.peg.1888 | -
rxn01013_c0: D-Glycerate:NADP+ 2-oxidoreductase | NADP + Glycerate ⇌ NADPH + H+ + Hydroxypyruvate | cytosol_0 | 1.1.1.79, 1.1.1.81 | fig|287.6617.peg.1141 or fig|287.6617.peg.1141 | -
rxn01011_c0: D Glycerate NAD 2 oxidoreductase | NAD + Glycerate ⇌ NADH + H+ + Hydroxypyruvate | cytosol_0 | 1.1.1.26, 1.1.1.29, 1.1.1.81 | fig|287.6617.peg.1141 or fig|287.6617.peg.1141 or fig|287.6617.peg.5138 or fig|287.6617.peg.1141 | -
rxn01300_c0: ATP:L-homoserine O-phosphotransferase | ATP + L-Homoserine ⇌ ADP + H+ + O-Phospho-L-homoserine | cytosol_0 | 2.7.1.39 | fig|287.6617.peg.3524 or fig|287.6617.peg.6074 | -
rxn01069_c0: O phospho L homoserine phosphate lyase adding waterL threonine forming | H2O + O-Phospho-L-homoserine → Phosphate + L-Threonine | cytosol_0 | 4.2.3.1, 4.2.99.2 | fig|287.6617.peg.1311 | -
rxn00737_c0: L threonine ammonia lyase 2 oxobutanoate forming | L-Threonine → NH3 + 2-Oxobutyrate | cytosol_0 | 4.3.1.19 | fig|287.6617.peg.357 or fig|287.6617.peg.3823 | -
rxn00541_c0: L threonine acetaldehyde lyase glycine forming | L-Threonine ⇌ Glycine + Acetaldehyde | cytosol_0 | 4.1.2.5 | fig|287.6617.peg.4392 or fig|287.6617.peg.5988 | -
rxn00692_c0: 5,10-Methylenetetrahydrofolate:glycine hydroxymethyltransferase | H2O + Glycine + 5-10-Methylenetetrahydrofolate ⇌ L-Serine + Tetrahydrofolate | cytosol_0 | 2.1.2.1 | (fig|287.6617.peg.5110 or fig|287.6617.peg.5990 or fig|287.6617.peg.2694) or (fig|287.6617.peg.1502 or fig|287.6617.peg.1501) | -
rxn00165_c0: L-serine ammonia-lyase | L-Serine → NH3 + Pyruvate | cytosol_0 | 4.2.1.13, 4.3.1.17, 4.3.1.19 | (fig|287.6617.peg.5953 or fig|287.6617.peg.2695) and (fig|287.6617.peg.2695 or fig|287.6617.peg.5953) | -
rxn05909_c0: L serine hydro lyase adding hydrogen sulfide L cysteine forming | L-Serine + H+ + H2S ⇌ H2O + L-Cysteine | cytosol_0 | 4.2.1.22 | fig|287.6617.peg.428 | -
rxn01964_c0: L serine hydro lyase adding 1 C indol 3 ylglycerol 3 phosphate L tryptophan and glyceraldehyde 3 phosphate forming | L-Serine + Indoleglycerol phosphate → H2O + L-Tryptophan + Glyceraldehyde3-phosphate | cytosol_0 | 4.2.1.20 | (fig|287.6617.peg.37 and fig|287.6617.peg.36) or fig|287.6617.peg.5811 | -
rxn06600_c0: S aminomethyldihydrolipoylprotein 6S tetrahydrofolate aminomethyltransferase ammonia forming | Tetrahydrofolate + S-Aminomethyldihydrolipoylprotein → NH3 + 5-10-Methylenetetrahydrofolate + Dihydrolipolprotein | cytosol_0 | 2.1.2.10 | ((fig|287.6617.peg.5781 or fig|287.6617.peg.2696) and (fig|287.6617.peg.5780 or fig|287.6617.peg.2691)) or fig|287.6617.peg.4349 | -
rxn06493_c0: dihydrolipoylprotein:NAD+ oxidoreductase | NAD + Dihydrolipolprotein ⇌ NADH + H+ + Lipoylprotein | cytosol_0 | 1.8.1.4 | fig|287.6617.peg.5379 or ((fig|287.6617.peg.2692 or fig|287.6617.peg.5779 or fig|287.6617.peg.2693) and (fig|287.6617.peg.2691 or fig|287.6617.peg.5780)) or (unknown gene and (fig|287.6617.peg.2691 or fig|287.6617.peg.5780) and unknown gene) | -
rxn06377_c0: glycine lipoylprotein oxidoreductase decarboxylating and acceptor aminomethylating | Glycine + H+ + Lipoylprotein → CO2 + S-Aminomethyldihydrolipoylprotein | cytosol_0 | 1.4.4.2 | fig|287.6617.peg.2692 or fig|287.6617.peg.5779 or fig|287.6617.peg.2693 | -
rxn00269_c0: glycine oxygen oxidoreductase deaminating | H2O + O2 + Glycine → NH3 + H2O2 + Glyoxalate | cytosol_0 | 1.4.3.19, 1.4.3.2, 1.4.3.3 | fig|287.6617.peg.5054 | -
rxn00404_c0: L-Arginine:glycine amidinotransferase | Glycine + L-Arginine ⇌ Ornithine + Glycocyamine | cytosol_0 | 2.1.4.1 | fig|287.6617.peg.2286 | -
rxn00599_c0: Succinyl-CoA:glycine C-succinyl-transferase(decarboxylating) | Succinyl-CoA + H+ + Glycine → CO2 + 5-Aminolevulinate + CoA | cytosol_0 | 2.3.1.37 | unknown gene | -
rxn00420_c0: O phospho L serine phosphohydrolase | H2O + phosphoserine → Phosphate + L-Serine | cytosol_0 | 3.1.3.3 | fig|287.6617.peg.6127 or fig|287.6617.peg.362 or fig|287.6617.peg.1797 or fig|287.6617.peg.5864 or fig|287.6617.peg.5515 or fig|287.6617.peg.4143 or fig|287.6617.peg.3524 | -
rxn12191_c0: rxn12191 | NADP + Choline ⇌ NADPH + H+ + Betaine aldehyde | cytosol_0 | 1.1.1.-, 1.1.1.1 | fig|287.6617.peg.6002 or fig|287.6617.peg.3070 or fig|287.6617.peg.2878 or fig|287.6617.peg.3206 or fig|287.6617.peg.5752 or fig|287.6617.peg.4139 | -
rxn01867_c0: p-cumic alcohol:NAD+ oxidoreductase | H2O + NAD + Betaine aldehyde → NADH + 2 H+ + BET | cytosol_0 | 1.2.1.8 | fig|287.6617.peg.5946 | -
rxn01868_c0: p-Cumic alcohol:NADP+ oxidoreductase | H2O + NADP + Betaine aldehyde → NADPH + 2 H+ + BET | cytosol_0 | 1.2.1.8 | fig|287.6617.peg.5946 | -
rxn10770_c0: choline dehydrogenase | NAD + Choline ⇌ NADH + H+ + Betaine aldehyde | cytosol_0 | 1.1.1.1 | fig|287.6617.peg.5945 or (fig|287.6617.peg.3070 or fig|287.6617.peg.2878 or fig|287.6617.peg.3206 or fig|287.6617.peg.4139 or fig|287.6617.peg.5752 or fig|287.6617.peg.6002) | -
rxn00742_c0: L cystathionine cysteine lyase deaminating 2 oxobutanoate forming | H2O + Cystathionine → NH3 + L-Cysteine + 2-Oxobutyrate | cytosol_0 | 4.4.1.1 | fig|287.6617.peg.429 | -
rxn00166_c0: D-serine ammonia-lyase | D-Serine → NH3 + Pyruvate | cytosol_0 | 4.3.1.18 | fig|287.6617.peg.1685 | -
rxn01142_c0: Creatine amidinohydrolase | H2O + Creatine ⇌ Urea + Sarcosine | cytosol_0 | 3.5.3.3 | fig|287.6617.peg.3963 | -
rxn00433_c0: Sarcosine:oxygen oxidoreductase (demethylating) | H2O + O2 + Sarcosine → H2O2 + Glycine + Formaldehyde | cytosol_0 | 1.5.3.1 | fig|287.6617.peg.5991 and fig|287.6617.peg.5993 | -